KEGG-3 (Salb-GEM): Novobiocin biosynthesis
Organism: Streptomyces albus J1074
10 reactions and 21 genes.

reaction | equation | compartment | EC | gene rule | PMID
L-tyrosine:2-oxoglutarate aminotransferase | 2-Oxoglutarate + L-Tyrosine <-> L-Glutamate + 3-(4-Hydroxyphenyl)pyruvate | system | 2.6.1.1, 2.6.1.5, 2.6.1.9, 2.6.1.57 | WP_003948665.1 or WP_003949184.1 or WP_015508032.1 or WP_003949442.1 or WP_015508069.1 | -
Prephenate:NAD+ oxidoreductase(decarboxylating) | NAD+ + Prephenate <-> NADH + CO2 + H+ + 3-(4-Hydroxyphenyl)pyruvate | system | 1.3.1.12 | WP_003947325.1 | -
L-proline:[peptidyl-carrier protein] ligase (AMP-forming) | ATP + L-Proline + Peptidyl-carrier protein <-> Diphosphate + AMP + L-Prolyl-[pcp] | system | 6.2.1.53 | WP_015507662.1 or WP_106432096.1 or WP_041826607.1 or WP_015507663.1 | -
L-prolyl-[peptidyl-carrier protein]:electron-transfer flavoprotein oxidoreductase | 2 Electron-transferring flavoprotein + L-Prolyl-[pcp] <-> 2 Reduced electron-transferring flavoprotein + Pyrrole-2-carbonyl-[pcp] | system | 1.3.8.14 | WP_003950402.1 or WP_010640555.1 or WP_015508183.1 or WP_003952195.1 | -
rxn07154 | ATP + L-Tyrosine + Peptidyl-carrier protein <-> Diphosphate + AMP + L-Tyrosyl-[pcp] | system | - | WP_015507662.1 or WP_106432096.1 or WP_041826607.1 or WP_015507663.1 or WP_003951361.1 or WP_015507581.1 or WP_015507661.1 | -
rxn07155 | Oxygen + L-Tyrosyl-[pcp] <-> H2O + beta-Hydroxy-L-tyrosyl-[pcp] | system | - | WP_003951357.1 | -
rxn07156 | beta-Hydroxy-L-tyrosyl-[pcp] <-> beta-Keto-L-tyrosyl-[pcp] | system | - | WP_003946894.1 | -
rxn04584 | 2 S-Adenosyl-L-methionine + Coumermic acid + 2 dTDP-5-dimethyl-L-lyxose <-> 2 S-Adenosyl-L-homocysteine + 2 dTDP + Coumermycin D | system | - | WP_003951747.1 or WP_003951758.1 | -
dTDP-4-O-demethyl-beta-L-noviose:novobiocic-acid 7-O-[4-O-demethyl-L-noviosyl]transferase | Novobiocic acid + dTDP-5-dimethyl-L-lyxose <-> dTDP + Demethyldecarbamoylnovobiocin | system | 2.4.1.302 | WP_003951747.1 or WP_003951758.1 | -
rxn04589 | Chlorobiocic acid + dTDP-5-dimethyl-L-lyxose <-> dTDP + Novclobiocin 105 | system | - | WP_003951747.1 or WP_003951758.1 | -

Genes: WP_003948665.1, WP_003949184.1, WP_015508032.1, WP_003949442.1, WP_015508069.1, WP_003947325.1, WP_015507662.1, WP_106432096.1, WP_041826607.1, WP_015507663.1, WP_003950402.1, WP_010640555.1, WP_015508183.1, WP_003952195.1, WP_003951361.1, WP_015507581.1, WP_015507661.1, WP_003951357.1, WP_003946894.1, WP_003951747.1, WP_003951758.1